iRJ1321_auto (svooss/iSO1949_N_oceanica-GEM): Glycan biosynthesis and metabolism: N-Glycan biosynthesis
Organism: an organism or community that the file does not name
4 reactions and 4 genes.

1. dolichol kinase, EC 2.7.1.108
   Cytidine 5-triphosphate + Dolichol -> H+ + Cytidine 5-diphosphate + Dolichol phosphate  (cytoplasm)
   Genes: Naga_100552g4

2. dolichyl-phosphate beta-d-mannosyltransferase, EC 2.4.1.83
   GDP-mannose + Dolichol phosphate -> Guanosine 5-diphosphate + Dolichyl D-mannosyl phosphate  (cytoplasm)
   Genes: Naga_100003g172

3. udp-n-acetylglucosamine---dolichyl-phosphate n-acetylglucosaminephosphotransferase, EC 2.7.8.15
   UDP-N-acetyl-D-glucosamine + Dolichol phosphate -> Uridylic acid + N-Acetyl-D-glucosaminyldiphosphodolichol  (cytoplasm)
   Genes: Naga_100012g64

4. dolichyl-phosphate beta-glucosyltransferase, EC 2.4.1.117
   UDP-glucose + Dolichol phosphate -> Uridine 5-diphosphate + Dolichyl beta-D-glucosyl phosphate  (cytoplasm)
   Genes: Naga_100060g11

Genes: Naga_100003g172, Naga_100012g64, Naga_100060g11, Naga_100552g4